One subsystem of Anaerococcus_3 (cgj-tang/MAMBO_MCMC_run), a genome-scale metabolic model of an organism or community that the file does not name: 3 reactions and 3 genes.
The model file names no subsystems; reactions are grouped by the subsystem or pathway that their identifiers have in BiGG, VMH, KEGG or MetaCyc, so a group may be only a fragment of its pathway.

reaction | equation | compartment | EC | gene rule | PMID
L-Glutamate racemase | L-Glutamate <=> D-Glutamate | cytosol_0 | 5.1.1.3 | kb|g.1980.peg.616 | -
UDP-N-acetylmuramoyl-L-alanine:D-glutamate ligase(ADP-forming) | ATP + D-Glutamate + UDP-N-acetylmuramoyl-L-alanine => ADP + Phosphate + H+ + UDP-N-acetylmuramoyl-L-alanyl-D-glutamate | cytosol_0 | 6.3.2.9 | kb|g.1980.peg.122 | -
UDP-N-acetylmuramate:L-alanine ligase (ADP-forming) | ATP + L-Alanine + UDP-MurNAc => ADP + Phosphate + H+ + UDP-N-acetylmuramoyl-L-alanine | cytosol_0 | 6.3.2.8 | kb|g.1980.peg.1262 | -

Subsystem: D-Glutamine and D-glutamate metabolism